29466.62 (emmamglass/PATHGENN), a genome-scale metabolic model of Veillonella parvula: subsystems with one or two reactions
The model file names no subsystems; reactions are grouped by the subsystem or pathway that their identifiers have in BiGG, VMH, KEGG or MetaCyc, so a group may be only a fragment of its pathway.
Identifiers like vpr:Vpar_0805 are KEGG genes, often of other species, which seem to stand in for this genome's matching genes.

Biosynthesis of ansamycins
1. 1-deoxy-1-imino-D-erythrose 4-phosphate synthase, EC 2.2.1.1
   ribose-5-phosphate + Aminofructose 6-phosphate <-> Iminoerythrose 4-phosphate + Sedoheptulose7-phosphate  (cytosol)
   Genes: vpr:Vpar_0805 or vpr:Vpar_0806

Aminoacyl-tRNA biosynthesis
1. Glu-Trna(Gln):L-Glutamine Amido-Ligase(Adp-Forming), EC 6.3.5.7
   L-Glutamine + Glu-tRNA(Gln) + H2O + ATP <-> Gln-tRNA(Gln) + ADP + Phosphate + L-Glutamate + H+  (cytosol)
   Genes: vpr:Vpar_0996 or vpr:Vpar_0997 or vpr:Vpar_0998
2. Asp-tRNA(Asn):L-glutamine amido-ligase (ADP-forming), EC 6.3.5.6
   Asn-tRNA(Asn) + ADP + Phosphate + L-Glutamate + 2 H+ <-> Asp-tRNA(Asn) + H2O + ATP + L-Glutamine  (cytosol)
   Genes: vpr:Vpar_0996 or vpr:Vpar_0997 or vpr:Vpar_0998

ribose phosphorylation
1. D-Ribose Pyranase, EC 5.-.-.-, 5.4.99.-, 5.4.99.62
   Ribose <-> beta-D-Ribofuranose  (cytosol)
   Genes: vpr:Vpar_0108

Benzoate degradation
1. 4-Carboxymuconolactone carboxy-lyase, EC 4.1.1.44
   4-Carboxymuconolactone + H+ -> 3-oxoadipate-enol-lactone + CO2  (cytosol)
   Genes: vpr:Vpar_1730 or vpr:Vpar_1776 or pca:Pcar_1079
2. 4-oxalocrotonate tautomerase, EC 5.3.2.-, 5.3.2.6
   2-Hydroxymuconate <-> 4-Oxalocrotonate  (cytosol)
   Genes: vpr:Vpar_1055

Butanoate metabolism
1. (S,S)-Butane-2,3-diol:NAD+ oxidoreductase, EC 1.1.1.76
   (S,S)-2,3-Butanediol + NAD <-> NADH + H+ + ACTN  (cytosol)
   Genes: nca:Noca_0078
2. Acetoin:NAD+ oxidoreductase, EC 1.1.1.-, 1.1.1.304, 1.1.1.5
   ACTN + NAD <-> DTYL + NADH + H+  (cytosol)
   Genes: nca:Noca_0078

superpathway of seleno-compound metabolism
1. O3-Acetyl-L-serine acetate-lyase (adding hydrogen sulfide), EC 2.5.1.47
   Selenide + O-Acetyl-L-serine <-> Selenocysteine + Acetate  (cytosol)
   Genes: vpr:Vpar_0141 or vpr:Vpar_1580

molybdenum cofactor biosynthesis
1. ATP:molybdopterin adenylyltransferase, EC 2.7.7.75
   Molybdopterin + ATP <-> 5'-O-{[({[(5aR,8R,9aR)-2-amino-4-oxo-6-sulfanyl-7-sulfido-3,5,5a,8,9a,10-hexahydro-4H-pyrano[3,2-g]pteridin-8-yl]methoxy}phosphinato)oxy]phosphinato}adenosine + PPi  (cytosol)
   Genes: toc:Toce_0276 or vpr:Vpar_0475
2. Adenylyl-Molybdopterin:Molybdate Molybdate Transferase (Amp-Forming), EC 2.10.1.1
   Molybdate + 5'-O-{[({[(5aR,8R,9aR)-2-amino-4-oxo-6-sulfanyl-7-sulfido-3,5,5a,8,9a,10-hexahydro-4H-pyrano[3,2-g]pteridin-8-yl]methoxy}phosphinato)oxy]phosphinato}adenosine + H+ <-> Mo-molybdopterin + H2O + AMP  (cytosol)
   Genes: iva:Isova_2221 or lxl:KDY119_02433 or vpr:Vpar_1298 or aai:AARI_04680

Kdo transfer to lipid IVA III (Chlamydia)
1. Cmp-3-Deoxy-D-Manno-Oct-2-Ulosonate:(Kdo)2-Lipid Iva 3-Deoxy-D-Manno-Oct-2-Ulosonate Transferase [(2->8) Glycosidic Bond-Forming], EC 2.4.99.14
   CMP-KDO + kdo2-lipid iva <-> Kdo3-lipid IVA + CMP + H+  (cytosol)
   Genes: hhl:Halha_2401 or hor:Hore_18890 or vpr:Vpar_0540

Styrene degradation
1. Acrylamidase, EC 3.5.1.4
   Acrylamide + H2O -> Acrylate + NH3  (cytosol)
   Genes: lagg:B0E33_10030 or vei:Veis_0353

Glycosphingolipid biosynthesis - ganglio series
1. N-Acetyl-D-galactosaminyl-(N-acetylneuraminyl)-D-galactosyl-D- glucosylceramide N-acetylhexosaminohydrolase, EC 3.2.1.52
   GM2 + H2O <-> N-Acetyl-beta-D-galactosamine + GM3  (cytosol)
   Genes: fbe:FF125_09250

Taurine and hypotaurine metabolism
1. Acetate Kinase (Ec:2.7.2.1), EC 2.7.2.15
   ATP + Acetate <-> Acetylphosphate + ADP  (cytosol)
   Genes: vpr:Vpar_1231 or achr:C2U31_11105
2. Acetyl-Coa:Phosphate Acetyltransferase, EC 2.3.1.8
   Phosphate + Acetyl-CoA <-> CoA + Acetylphosphate  (cytosol)
   Genes: vpr:Vpar_1716

Ether lipid metabolism
1. R07385, EC 3.1.4.4
   Plasmenylethanolamine + H2O <-> Aminoethanol + 2-Acyl-1-(1-alkenyl)-sn-glycero-3-phosphate + H+  (cytosol)
   Genes: fsi:Flexsi_0525

S-methyl-5'-thioadenosine degradation III
1. S-Methyl-5'-Thioadenosine Amidohydrolase, EC 3.5.4.31
   5-Methylthioadenosine + H2O + H+ <-> 5'-Deoxy-5'-methylthioinosine + NH3  (cytosol)
   Genes: barc:AOA65_0827 or vpr:Vpar_0946

Limonene and pinene degradation
1. Aldehyde:NAD+ oxidoreductase, EC 1.2.1.3
   Perillaldehyde + H2O + NAD <-> Perillic acid + NADH + 2 H+  (cytosol)
   Genes: vpr:Vpar_1382
2. 4-isopropenyl-7-methyloxepan-2-one lactonohydrolase, EC 3.1.1.83
   (4S,7R)-4-Isopropenyl-7-methyl-2-oxo-oxepanone + H2O -> (3S)-6-Hydroxy-3-isopropenyl-heptanoate + H+  (cytosol)
   Genes: kphy:AOZ06_24390 or lmoi:VV02_08280 or lmoi:VV02_16325

Ascorbate and aldarate metabolism
1. D-Glucuronolactone:NAD+ oxidoreductase, EC 1.2.1.3
   Glucurone + 2 H2O + NAD <-> D-Glucarate + NADH + 3 H+  (cytosol)
   Genes: vpr:Vpar_1382
2. rxn07486, EC 2.7.1.69
   L-Ascorbate + Protein N-pros-phosphohistidine <-> L-Ascorbate 6-phosphate + Protein histidine  (cytosol)
   Genes: vpr:Vpar_1347 or vpr:Vpar_1346 or vpr:Vpar_1348

Phenylpropanoid biosynthesis
1. S-Adenosyl-L-Methionine:Caffeoyl-Coa 3-O-Methyltransferase, EC 2.1.1.104
   5-Hydroxyferuloyl-CoA + S-Adenosyl-L-methionine <-> Sinapoyl-CoA + S-Adenosyl-homocysteine + H+  (cytosol)
   Genes: bce:BC4378

superpathway of (Kdo)2-lipid A biosynthesis
1. D-Arabinose-5-Phosphate Aldose-Ketose-Isomerase, EC 5.3.1.13
   D-Ribulose5-phosphate <-> D-Arabinose5-phosphate  (cytosol)
   Genes: vpr:Vpar_0544

Xylene degradation
1. 2-Hydroxy-5-Methyl-Cis,Cis-Muconate 2-Oxo-5-Methyl-Cis-Muconate Isomerase, EC 5.3.2.-
   2-Hydroxy-5-methyl-cis,cis-muconate <-> 2-Oxo-5-methyl-cis-muconate  (cytosol)
   Genes: vpr:Vpar_1055

Sphingolipid metabolism
1. Sulfatide sulfohydrolase, EC 3.1.6.1, 3.1.6.8
   Sulfatide + H2O <-> Sulfate + Cerebroside + H+  (cytosol)
   Genes: vir:X953_15095

Steroid hormone biosynthesis
1. Estrone 3-sulfate sulfohydrolase, EC 3.1.6.1, 3.1.6.2
   Estrone 3-sulfate + H2O -> Estrone + Sulfate + H+  (cytosol)
   Genes: vir:X953_15095

cyanate degradation
1. Carbonic acid hydro-lyase, EC 4.2.1.1
   H+ + H2CO3 <-> H2O + CO2  (cytosol)
   Genes: vpr:Vpar_1311 or mne:D174_11765 or vpr:Vpar_0233 or alg:AQULUS_11450

pyruvate fermentation to acetate and lactate I
1. Pyruvate Dehydrogenase, EC 1.2.1.-, 1.2.1.M10, 1.2.4.1
   NAD + CoA + Pyruvate <-> NADH + CO2 + Acetyl-CoA  (cytosol)
   Genes: tpe:Tpen_1824

superpathway of cytosolic glycolysis (plants), pyruvate dehydrogenase and TCA cycle
1. 2-Oxoglutarate dehydrogenase complex, EC 1.2.1.M9, 1.2.4.2, 1.8.1.4
   NAD + CoA + 2-Oxoglutarate <-> NADH + CO2 + Succinyl-CoA  (cytosol)
   Genes: tpe:Tpen_1824

Metabolism of xenobiotics by cytochrome P450
1. Trichloroethanol:NAD+ oxidoreductase, EC 1.1.1.1
   Chloral hydrate + NADH + H+ <-> Trichloroethanol + H2O + NAD  (cytosol)
   Genes: toc:Toce_0214

Naphthalene degradation
1. Alcohol:Nad+ Oxidoreductase, EC 1.1.1.1
   (2-Naphthyl)methanol + NAD <-> 2-Naphthaldehyde + NADH + H+  (cytosol)
   Genes: toc:Toce_0214
2. 1-Hydroxymethylnaphthalene:Nad+ Oxidoreductase, EC 1.1.1.1
   1-Naphthalenemethanol + NAD <-> 1-Naphthaldehyde + NADH + H+  (cytosol)
   Genes: toc:Toce_0214

Retinol metabolism
1. Retinol Dehydrogenase, EC 1.1.1.1, 1.1.1.105
   Retinol + NAD <-> Retinal + NADH + H+  (cytosol)
   Genes: toc:Toce_0214

Phosphonate and phosphinate metabolism
1. acetyl-CoA:demethylphosphinothricin N-acetyltransferase, EC 2.3.1.-, 2.3.1.183
   Demethylphosphinothricin + Acetyl-CoA <-> N-Adpt + CoA + H+  (cytosol)
   Genes: strc:AA958_19955

D-Arginine and D-ornithine metabolism
1. D-Arginine:2-oxoglutarate aminotransferase, EC 2.6.1.21
   D-Arginine + 2-Oxo acid <-> 2-Oxo-5-guanidinopentanoate + D-Amino acid  (cytosol)
   Genes: vpr:Vpar_0421
2. D-Ornithine:2-oxoglutarate aminotransferase, EC 2.6.1.21
   D-Ornithine + 2-Oxo acid <-> 2-Oxo-5-aminovalerate + D-Amino acid  (cytosol)
   Genes: vpr:Vpar_0421

Lysine degradation
1. D-Lysine:2-oxocarboxylate aminotransferase, EC 2.6.1.21
   D-Lysine + 2-Oxo acid <-> 2-Oxo-6-aminocaproate + D-Amino acid  (cytosol)
   Genes: vpr:Vpar_0421

Biosynthesis of unsaturated fatty acids
1. rxn07573, EC 1.1.1.-
   3-Oxostearoyl-CoA + NADPH + H+ <-> 3-Hydroxystearoyl-CoA + NADP  (cytosol)
   Genes: vpr:Vpar_0699

fatty acid beta-oxidation II (peroxisome)
1. Acyl-Coa Oxidase, EC 1.3.3.6
   Hexanoyl-CoA + O2 -> (2E)-Hexenoyl-CoA + H2O2  (cytosol)
   Genes: ctc:CTC_01387

Steroid degradation
1. Androsta-1,4-Diene-3,17-Dione,Nadh:Oxygen Oxidoreductase (9Alpha-Hydroxylating), EC 1.14.13.142
   1,4-Androstadiene-3,17-dione + NADH + O2 + H+ -> 9alpha-Hydroxyandrosta-1,4-diene-3,17-dione + H2O + NAD  (cytosol)
   Genes: gmr:GmarT_59890

glycerol degradation V
1. Phosphoenolpyruvate:glycerone phosphotransferase, EC 2.7.1.121
   Phosphoenolpyruvate + Glycerone -> Pyruvate + Glycerone-phosphate  (cytosol)
   Genes: alf:CFBP5473_16445

Butirosin and neomycin biosynthesis
1. FMNH2:NAD+ oxidoreductase, EC 1.5.1.-, 1.5.1.29, 1.5.1.39
   NAD + FMNH2 <-> NADH + FMN + H+  (cytosol)
   Genes: sala:ESZ53_04855 or niw:Nisw_01265
2. FMN reductase, EC 1.5.1.-, 1.5.1.29, 1.5.1.38
   NADPH + FMN + H+ <-> NADP + FMNH2  (cytosol)
   Genes: sala:ESZ53_04855 or niw:Nisw_01265

citrate lyase activation
1. Atp:3'-Dephospho-Coa 5-Triphosphoribosyltransferase, EC 2.4.2.52, 2.7.8.25
   ATP + Dephospho-CoA <-> 2'-(5''-triphosphoribosyl)-3'-dephospho-CoA + Adenine  (cytosol)
   Genes: auh:AWM75_07060

enterobacterial common antigen biosynthesis
1. Udp-N-Acetyl-D-Glucosamine:Undecaprenyl-Phosphate N-Acetyl-D-Glucosamine Phosphotransferase, EC 2.7.8.33
   UDP-N-acetylglucosamine + Undecaprenylphosphate <-> Undecaprenyl diphospho N-acetyl-glucosamine + UMP  (cytosol)
   Genes: vpr:Vpar_1542

Caprolactam degradation
1. epsilon-Caprolactone lactonohydrolase, EC 3.1.1.-, 3.1.1.17
   2-Oxepanone + H2O -> 6-Hydroxyhexanoate + H+  (cytosol)
   Genes: kphy:AOZ06_24390 or lmoi:VV02_08280 or lmoi:VV02_16325

Arachidonic acid metabolism
1. Glutathione: 15-HPETE oxidoreductase, EC 1.11.1.9
   15(S)-HPETE + 2 GSH -> 15(S)-HETE + H2O + Oxidized glutathione  (cytosol)
   Genes: vpr:Vpar_1713
2. Glutathione: 5-HPETE oxidoreductase, EC 1.11.1.9
   5(S)-HPETE + 2 GSH -> 5-HETE + H2O + Oxidized glutathione  (cytosol)
   Genes: vpr:Vpar_1713

Fatty acid elongation
1. Acetyl-Coa C-Acyltransferase, Putative / 3-Ketoacyl-Coa Thiolase, Putative, EC 2.3.1.16, 2.3.1.9
   Acetyl-CoA + Butyryl-CoA <-> 3-Oxohexanoyl-CoA + CoA  (cytosol)
   Genes: vpr:Vpar_0651

superpathway of fatty acid biosynthesis II (plant)
1. Trans Hexadecenoyl-[Acp] Reductase, EC 1.3.1.9
   Palmitoyl-ACP + NAD -> NADH + H+ + (2E)-Hexadecenoyl-[acp]  (cytosol)

thiazole component of thiamine diphosphate biosynthesis IV
1. rxn45535_c, EC 2.4.2.59
   NAD + Glycine + H2S -> 2-carboxylate-4-methyl-5-beta-(ethyl adenosine 5-diphosphate) thiazole + 3 H2O + H+ + Nicotinamide  (cytosol)

iron reduction and absorption
1. RXN-9458.ce
   2 Fe2+ [extracellular] -> 2 Fe2+ [cytosol]

thiazole biosynthesis III (eukaryotes)
1. Rxnqt-4301.C
   H2O + 2-carboxylate-4-methyl-5-beta-(ethyl adenosine 5-diphosphate) thiazole -> CO2 + AMP + H+ + 4-Methyl-5--2-phosphoethyl-thiazole  (cytosol)

C4 photosynthetic carbon assimilation cycle, NAD-ME type
1. L-alanine transport via diffusion (extracellular to periplasm)
   L-Alanine [extracellular] -> L-Alanine [cytosol]